Transport, Inner Membrane in Cyanobium gracile PCC 6307
Subsystem of KBase model GCF_000316515.1, a genome-scale metabolic model of Cyanobium gracile PCC 6307. It holds 13 reactions and 13 genes.
The model file names no subsystems; reactions are grouped by the subsystem or pathway that their identifiers have in BiGG, VMH, KEGG or MetaCyc, so a group may be only a fragment of its pathway.

- L-Glutamate [extracellular space] + Na+ [extracellular space] <-> L-Glutamate [cytosol] + Na+ [cytosol]. Na+/glutamate symport, encoded by CYAGR_RS07310.
- H2O [cytosol] + ATP [cytosol] + L-Leucine [extracellular space] -> ADP [cytosol] + Phosphate [cytosol] + H+ [cytosol] + L-Leucine [cytosol]. nonpolar-amino-acid-transporting ATPase (EC 3.6.3.22), encoded by CYAGR_RS05125 or CYAGR_RS05105 or CYAGR_RS05115 or CYAGR_RS05120 or CYAGR_RS05110.
- H2O [cytosol] + ATP [cytosol] + Amylotriose [extracellular space] -> ADP [cytosol] + Phosphate [cytosol] + H+ [cytosol] + Amylotriose [cytosol]. ATP phosphohydrolase (disaccharide-importing) (EC 3.6.3.18), encoded by CYAGR_RS02850 and CYAGR_RS02855 and CYAGR_RS02860.
- H2O [cytosol] + ATP [cytosol] + L-Aspartate [extracellular space] -> ADP [cytosol] + Phosphate [cytosol] + L-Aspartate [cytosol] + H+ [cytosol]. ATP phosphohydrolase (polar-amino-acid-importing) (EC 3.6.3.21), encoded by CYAGR_RS01470 and CYAGR_RS01445.
- H2O [cytosol] + ATP [cytosol] + Maltose [extracellular space] -> ADP [cytosol] + Phosphate [cytosol] + H+ [cytosol] + Maltose [cytosol]. Maltose-ABC transport (EC 3.6.3.18, 3.6.3.19, 3.A.1.1.-), encoded by CYAGR_RS02860 and CYAGR_RS02855 and CYAGR_RS02850.
- H2O [cytosol] + ATP [cytosol] + L-Glutamate [extracellular space] -> ADP [cytosol] + Phosphate [cytosol] + L-Glutamate [cytosol] + H+ [cytosol]. ATP phosphohydrolase (polar-amino-acid-importing) (EC 3.6.3.21), encoded by CYAGR_RS01470 and CYAGR_RS01445.
- H2O [cytosol] + ATP [cytosol] + BET [extracellular space] -> ADP [cytosol] + Phosphate [cytosol] + H+ [cytosol] + BET [cytosol]. Glycine betaine transport via ABC system (EC 3.A.1.12.-), encoded by CYAGR_RS11550.
- H2O [cytosol] + ATP [cytosol] + L-Proline [extracellular space] -> ADP [cytosol] + Phosphate [cytosol] + H+ [cytosol] + L-Proline [cytosol]. nonpolar-amino-acid-transporting ATPase (EC 3.6.3.22), encoded by CYAGR_RS11550.
- Mn2+ [extracellular space] + H+ [extracellular space] -> Mn2+ [cytosol] + H+ [cytosol]. manganese transport in via proton symport (EC 2.A.55.-.-), encoded by CYAGR_RS15885.
- H2O [cytosol] + ATP [cytosol] + Maltohexaose [extracellular space] -> ADP [cytosol] + Phosphate [cytosol] + H+ [cytosol] + Maltohexaose [cytosol]. maltohexaose transport via ABC system, encoded by CYAGR_RS02855 or CYAGR_RS02860 or CYAGR_RS02850.
- H2O [cytosol] + ATP [cytosol] + L-Isoleucine [extracellular space] -> ADP [cytosol] + Phosphate [cytosol] + H+ [cytosol] + L-Isoleucine [cytosol]. nonpolar-amino-acid-transporting ATPase (EC 3.6.3.22), encoded by CYAGR_RS05125 or CYAGR_RS05105 or CYAGR_RS05115 or CYAGR_RS05120 or CYAGR_RS05110.
- H2O [cytosol] + ATP [cytosol] + L-Valine [extracellular space] -> ADP [cytosol] + Phosphate [cytosol] + H+ [cytosol] + L-Valine [cytosol]. nonpolar-amino-acid-transporting ATPase (EC 3.6.3.22), encoded by CYAGR_RS05125 or CYAGR_RS05105 or CYAGR_RS05115 or CYAGR_RS05120 or CYAGR_RS05110.
- D-Glucose [extracellular space] + Phosphoenolpyruvate [cytosol] -> Pyruvate [cytosol] + D-glucose-6-phosphate [cytosol]. D-glucose transport via PEP:Pyr PTS, no gene assigned.

Genes: CYAGR_RS07310, CYAGR_RS05125, CYAGR_RS05105, CYAGR_RS05115, CYAGR_RS05120, CYAGR_RS05110, CYAGR_RS02850, CYAGR_RS02855, CYAGR_RS02860, CYAGR_RS01470, CYAGR_RS01445, CYAGR_RS11550, CYAGR_RS15885